One subsystem of Path2Models BMID000000142831, a genome-scale metabolic model of Providencia stuartii (strain MRSN 2154): 20 reactions and 21 genes.
The model assigns no subsystems; reactions are grouped by the KEGG pathway of their KEGG reaction, so a group may be only a fragment of its pathway. Arrows are two-way because the pipeline did not curate directions.

reaction | equation | compartment | EC | gene rule | PMID
pyruvate:pyruvate acetaldehydetransferase (decarboxylating) | H(+) + 2 pyruvate <-> CO(2) + 2-acetyllactate | intracellular | 2.2.1.6, 4.1.3.18 | S70_03920 or S70_03925 or S70_07865 or S70_07870 or S70_11580 or S70_11585 | -
2,3-Dihydroxy-3-methylbutanoate:NADP+ oxidoreductase (isomerizing) | H(+) + 2-acetyllactate + NADPH <-> NADP(+) + 2,3-dihydroxy-3-methylbutanoate | intracellular | 1.1.1.86 | S70_11610 | -
2,3-Dihydroxy-3-methylbutanoate hydro-lyase | 2,3-dihydroxy-3-methylbutanoate <-> H2O + 3-methyl-2-oxobutanoate | intracellular | 4.2.1.9 | S70_11595 | -
L-Valine:2-oxoglutarate aminotransferase | 3-methyl-2-oxobutanoate + L-glutamate <-> L-valine zwitterion + 2-oxoglutarate | intracellular | 2.6.1.42, 2.6.1.6 | S70_11590 or S70_02410 or S70_08985 | -
5,10-Methylenetetrahydrofolate:3-methyl-2-oxobutanoate hydroxymethyltransferase | (6R)-5,10-methylenetetrahydrofolate + H2O + 3-methyl-2-oxobutanoate <-> (6S)-5,6,7,8-tetrahydrofolate + 2-dehydropantoate | intracellular | 2.1.2.11 | S70_05110 | -
(R)-Pantoate:NADP+ 2-oxidoreductase | H(+) + NADPH + 2-dehydropantoate <-> NADP(+) + (R)-pantoate | intracellular | 1.1.1.169 | S70_06840 | -
(R)-Pantoate:beta-alanine ligase (AMP-forming) | H(+) + diphosphate(3-) + AMP + (R)-pantothenate <-> beta-alanine zwitterion + ATP + (R)-pantoate | intracellular | 6.3.2.1 | S70_05115 | -
L-aspartate 1-carboxy-lyase (beta-alanine-forming) | H(+) + L-aspartate(1-) <-> CO(2) + beta-alanine zwitterion | intracellular | 4.1.1.11, 4.1.1.15 | S70_05125 | -
Pantothenate amidohydrolase | H2O + (R)-pantothenate <-> beta-alanine zwitterion + (R)-pantoate | intracellular | 3.5.1.22 | S70_05115 | -
N-[(R)-4'-Phosphopantothenoyl]-L-cysteine carboxy-lyase | H(+) + N-[(R)-4-phosphonatopantothenoyl]-L-cysteinate <-> CO(2) + D-pantetheine 4'-phosphate | intracellular | 4.1.1.36 | S70_10745 | -
[Acyl-carrier-protein] 4'-pantetheine-phosphohydrolase | H2O + holo-[acyl-carrier protein] <-> apo-[acyl-carrier protein] + D-pantetheine 4'-phosphate | intracellular | 3.1.4.14 | S70_06920 | -
CoA:apo-[acyl-carrier-protein] pantetheinephosphotransferase | CoA + apo-[acyl-carrier protein] <-> adenosine 3',5'-bisphosphate + holo-[acyl-carrier protein] | intracellular | 2.7.8.-, 2.7.8.7 | S70_03110 | -
ATP:pantothenate 4'-phosphotransferase | H(+) + D-pantetheine 4'-phosphate + ADP <-> pantetheine + ATP | intracellular | 2.7.1.33, 2.7.1.34 | S70_11315 | -
ATP:pantetheine-4'-phosphate adenylyltransferase | H(+) + ATP + D-pantetheine 4'-phosphate <-> diphosphate(3-) + 3'-dephospho-CoA(2-) | intracellular | 2.7.7.3 | S70_10820 | -
ATP:dephospho-CoA 3'-phosphotransferase | H(+) + CoA + ADP <-> ATP + 3'-dephospho-CoA(2-) | intracellular | 2.7.1.24 | S70_03800 | -
Dephospho-CoA nucleotidohydrolase | H2O + 3'-dephospho-CoA(2-) <-> 2 H(+) + AMP + D-pantetheine 4'-phosphate | intracellular | 3.6.1.9 | S70_10820 | -
(R)-4'-Phosphopantothenate:L-cysteine ligase | H(+) + diphosphate(3-) + AMP + N-[(R)-4-phosphonatopantothenoyl]-L-cysteinate <-> ATP + (R)-4'-phosphopantothenate + L-cysteine zwitterion | intracellular | 6.3.2.5 | S70_10745 | -
(R)-4'-Phosphopantothenate:L-cysteine ligase | (R)-4'-phosphopantothenate + L-cysteine zwitterion + CTP(3-) <-> H(+) + diphosphate(3-) + CMP + N-[(R)-4-phosphonatopantothenoyl]-L-cysteinate | intracellular | 6.3.2.5 | S70_10745 | -
ATP:pantothenate 4'-phosphotransferase | H(+) + N-[(R)-4-phosphonatopantothenoyl]-L-cysteinate + ADP <-> ATP + N-[(R)-pantothenoyl]-L-cysteinate | intracellular | 2.7.1.33 | S70_11315 | -
ATP:pantothenate 4'-phosphotransferase | H(+) + (R)-4'-phosphopantothenate + ADP <-> ATP + (R)-pantothenate | intracellular | 2.7.1.33 | S70_11315 | -

Subsystem: Pantothenate and CoA biosynthesis